1316410.3 (emmamglass/PATHGENN): Butanoate metabolism
Organism: Streptococcus sp. HSISS1
6 reactions and 4 genes.
The model file names no subsystems; reactions are grouped by the subsystem or pathway that their identifiers have in BiGG, VMH, KEGG or MetaCyc, so a group may be only a fragment of its pathway.
The model names genes by KEGG entries, such as strs:SSAL8618_05755. These are probably homologs, not this organism's own genes.

1. (S,S)-Butane-2,3-diol:NAD+ oxidoreductase (rxn01686_c), EC 1.1.1.76
   (S,S)-2,3-Butanediol + NAD ⇌ NADH + H+ + ACTN  (cytosol)
   Genes: strs:SSAL8618_05755

2. Acetoin:NAD+ oxidoreductase (rxn01685_c), EC 1.1.1.-, 1.1.1.304, 1.1.1.5
   ACTN + NAD ⇌ DTYL + NADH + H+  (cytosol)
   Genes: strs:SSAL8618_05755

3. (R)-Acetoin:NAD+ oxidoreductase (rxn15373_c), EC 1.1.1.303
   (-)-acetoin + NAD ⇌ NADH + H+ + DTYL  (cytosol)
   Genes: strs:SSAL8618_05755 or stj:SALIVA_1693

4. (R,R)-Butane-2,3-diol:NAD+ oxidoreductase (rxn02112_c), EC 1.1.1.4
   BDOH + NAD ⇌ NADH + H+ + ACTN  (cytosol)
   Genes: strs:SSAL8618_05755 or stj:SALIVA_1693

5. (S)-2-Hydroxy-2-Methyl-3-Oxobutanoate Carboxy-Lyase (rxn15383_c), EC 4.1.1.5
   (2S)-2-hydroxy-2-methyl-3-oxobutanoate + H+ → CO2 + (-)-acetoin  (cytosol)
   Genes: strs:SSAL8618_05730

6. butanal dehydrogenase (rxn34627_c), EC 1.2.1.10, 1.2.1.57, 1.2.1.87
   Butanal + NAD + CoA ⇌ Butyryl-CoA + NADH + H+  (cytosol)
   Genes: ssah:HSISS4_01783